Nicotinate and nicotinamide metabolism in Staphylococcus lugdunensis
Subsystem of 28035.9 (emmamglass/PATHGENN), a genome-scale metabolic model of Staphylococcus lugdunensis. It holds 16 reactions and 19 genes.
The model file names no subsystems; reactions are grouped by the subsystem or pathway that their identifiers have in BiGG, VMH, KEGG or MetaCyc, so a group may be only a fragment of its pathway.
The model names genes by KEGG entries, such as saga:M5M_19155. These are probably homologs, not this organism's own genes.

- Iminoaspartate + Glycerone-phosphate -> Quinolinate + 2 H2O + Phosphate + H+ in the cytosol. Quinolinate Synthase (EC 2.5.1.72), encoded by saga:M5M_19155.
- ATP + NAD <-> NADP + ADP + H+ in the cytosol. Rxnbwi-19.X (EC 2.7.1.23), encoded by slg:SLGD_01862.
- H2O + NAD -> AMP + 2 H+ + Nicotinamide ribonucleotide in the cytosol. NAD diphosphatase (EC 3.6.1.22, 3.6.1.9), encoded by cug:C1N91_03625.
- Nicotinamide ribonucleotide + H2O <-> Phosphate + N-Ribosylnicotinamide in the cytosol. Nicotinamide ribonucleotide phosphohydrolase (EC 3.1.3.5), encoded by bpus:UP12_04735 or sscz:RN70_09610 or bih:BIP78_1623 or hyz:AXW84_04670.
- N-Ribosylnicotinamide + H2O -> Nicotinamide + beta-D-Ribofuranose + H+ in the cytosol. N-ribosylnicotinamide ribohydrolase (EC 3.2.2.-, 3.2.2.1), encoded by slg:SLGD_00742 or ppe:PEPE_0161.
- H2O + Nicotinamide <-> NH3 + Niacin in the cytosol. Nicotinamidase (EC 3.5.1.19, 3.5.1.4), encoded by tep:TepRe1_1603.
- PPi + Nicotinate ribonucleotide <-> Niacin + PRPP in the cytosol. Nicotinate Phosphoribosyltransferase (EC 2.4.2.11), encoded by aaxa:NCTC10138_01451 or slg:SLGD_01014.
- Nicotinate D-ribonucleoside + Phosphate <-> H+ + Niacin + Ribose 1-phosphate in the cytosol. Nicotinate D-ribonucleoside:orthophosphate ribosyltransferase (EC 2.4.2.1), encoded by slg:SLGD_00877.
- Phosphate + N-Ribosylnicotinamide <-> H+ + Nicotinamide + Ribose 1-phosphate in the cytosol. N-Ribosylnicotinamide:orthophosphate ribosyltransferase (EC 2.4.2.1), encoded by slg:SLGD_00877.
- ATP + N-Ribosylnicotinamide <-> ADP + H+ + Nicotinamide ribonucleotide in the cytosol. ATP:N-ribosylnicotinamide 5'-phosphotransferase (EC 2.7.1.22), encoded by smf:Smon_0517.
- ATP + Nicotinamide ribonucleotide <-> NAD + PPi in the cytosol. Atp:Nicotinamide-Nucleotide Adenylyltransferase, Nucleus (EC 2.7.7.1, 2.7.7.18), encoded by clt:CM240_1495 or mul:MUL_3692 or slg:SLGD_01321 or smf:Smon_0517.
- H2O + Nicotinamide ribonucleotide <-> NH3 + Nicotinate ribonucleotide in the cytosol. Nicotinamide-D-ribonucleotide amidohydrolase (EC 3.5.1.42), encoded by scap:AYP1020_0593.
- Nicotinate ribonucleotide + H2O -> Nicotinate D-ribonucleoside + Phosphate in the cytosol. Nicotinate D-ribonucleotide phosphohydrolase (EC 3.1.3.5), encoded by bpus:UP12_04735 or sscz:RN70_09610 or bih:BIP78_1623 or hyz:AXW84_04670.
- ATP + Nicotinate ribonucleotide -> Deamido-NAD + PPi in the cytosol. Atp:Nicotinamide-Nucleotide Adenylyltransferase, Nucleus (EC 2.7.7.1, 2.7.7.18), encoded by clt:CM240_1495 or mul:MUL_3692 or slg:SLGD_01321 or smf:Smon_0517.
- ATP + NH3 + Deamido-NAD -> NAD + PPi + AMP + 2 H+ in the cytosol. Nad(+) Synthetase (EC 6.3.1.5, 6.3.5.1), encoded by slg:SLGD_01015.
- H2O + Deamido-NAD <-> AMP + 2 H+ + Nicotinate ribonucleotide in the cytosol. Deamino-NAD+ nucleotidohydrolase (EC 3.6.1.22, 3.6.1.9), encoded by cug:C1N91_03625.

Genes: slg:SLGD_00742, ppe:PEPE_0161, saga:M5M_19155, bpus:UP12_04735, sscz:RN70_09610, bih:BIP78_1623, hyz:AXW84_04670, clt:CM240_1495, mul:MUL_3692, slg:SLGD_01321, smf:Smon_0517, slg:SLGD_01015, aaxa:NCTC10138_01451, slg:SLGD_01014, tep:TepRe1_1603, slg:SLGD_01862, scap:AYP1020_0593, slg:SLGD_00877, cug:C1N91_03625